Path2Models BMID000000140577: Limonene and pinene degradation
Organism: Muricauda ruestringensis (strain DSM 13258 / LMG 19739 / B1)
1 reaction and 2 genes.
The model assigns no subsystems; reactions are grouped by the KEGG pathway of their KEGG reaction, so a group may be only a fragment of its pathway. Arrows are two-way because the pipeline did not curate directions.

- H2O + perillyl aldehyde + NAD(+) ⇌ 2 H(+) + NADH(2-) + perillate in the intracellular. Aldehyde:NAD+ oxidoreductase (EC 1.2.1.3), encoded by Murru_1167 or Murru_3186.